L-lysine degradation I in an organism or community that the file does not name
Subsystem of MAG4 (Sahak212/metabolic_models), a genome-scale metabolic model of an organism or community that the file does not name. It holds 5 reactions and 3 genes.

- H+ + L-Lysine -> CO2 + Cadaverine in the cytosol. L-lysine carboxy-lyase (cadaverine-forming) (EC 4.1.1.18), no gene assigned.
- 2 H+ + NADH + beta-Alanine <-> H2O + NAD + 3-Aminopropanal in the cytosol. 3-aminopropanal:NAD+ oxidoreductase (EC 1.2.1.3, 1.1.1.70), encoded by contig_2_268460_271009.
- 2-Oxoglutarate + Putrescine -> L-Glutamate + 4-Aminobutanal in the cytosol. putrescine:2-oxoglutarate aminotransferase (EC 2.6.1.82), encoded by contig_4_288_1445 or contig_6_7317_6166.
- H2O + NAD + 4-Aminobutanal -> 2 H+ + NADH + GABA in the cytosol. 4-aminobutanal:NAD+ 1-oxidoreductase (EC 1.2.1.3, 1.1.1.70), encoded by contig_2_268460_271009.
- 4-Aminobutanal <-> H2O + 1-Pyrroline in the cytosol. rxn05118 (EC 2.6.1.82), encoded by contig_4_288_1445 or contig_6_7317_6166.